Shewanella_baltica_S15_bc12_testmultiplegenomes (TheMEMOLab/SalmonMicrobialGenomeAtlas_SMGA): D-Glutamine and D-glutamate metabolism
Organism: Shewanella baltica
3 reactions and 3 genes.
The model file names no subsystems; reactions are grouped by the subsystem or pathway that their identifiers have in BiGG, VMH, KEGG or MetaCyc, so a group may be only a fragment of its pathway.

1. glutamate racemase, EC 5.1.1.3
   L-Glutamate <=> D-Glutamate  (cytosol)
   Genes: Shewanella_baltica_S15_bc12__testmultiplegenomes.RAST.CDS.188

2. UDP N acetylmuramoyl L alanine D glutamate ligaseADP forming, EC 6.3.2.9
   ATP + D-Glutamate + UDP-N-acetylmuramoyl-L-alanine => H+ + ADP + Phosphate + UDP-N-acetylmuramoyl-L-alanyl-D-glutamate  (cytosol)
   Genes: Shewanella_baltica_S15_bc12__testmultiplegenomes.RAST.CDS.4220

3. UDP N acetylmuramate L alanine ligase ADP forming, EC 6.3.2.8
   ATP + L-Alanine + UDP-N-acetylmuramate => H+ + ADP + Phosphate + UDP-N-acetylmuramoyl-L-alanine  (cytosol)
   Genes: Shewanella_baltica_S15_bc12__testmultiplegenomes.RAST.CDS.4217

Genes: Shewanella_baltica_S15_bc12__testmultiplegenomes.RAST.CDS.188, Shewanella_baltica_S15_bc12__testmultiplegenomes.RAST.CDS.4220, Shewanella_baltica_S15_bc12__testmultiplegenomes.RAST.CDS.4217